762967.3 (emmamglass/ProbioticsAndWomensHealth): beta-Alanine metabolism
Organism: Sutterella parvirubra YIT 11816
3 reactions and 4 genes.
The model file names no subsystems; reactions are grouped by the subsystem or pathway that their identifiers have in BiGG, VMH, KEGG or MetaCyc, so a group may be only a fragment of its pathway.
The model names genes by KEGG entries, such as sthr:BXT84_12400. These are probably homologs, not this organism's own genes.

1. 3-Hydroxypropionyl-CoA hydro-lyase (rxn32064_c), EC 4.2.1.116, 4.2.1.17
   3-Hydroxypropanoyl-CoA <=> Acrylyl-CoA + H2O  (cytosol)
   Genes: sthr:BXT84_12400

2. 3-aminopropanal:NAD+ oxidoreductase (rxn31895_c), EC 1.2.1.-, 1.2.1.19, 1.2.1.3
   3-Aminopropanal + H2O + NAD <=> NADH + 2 H+ + beta-Alanine  (cytosol)
   Genes: sutk:FG381_04580 or sutt:SUTMEG_12740

3. Malonyl-CoA Decarboxylase (rxn32740_c), EC 4.1.1.9
   H+ + Malonyl-CoA => CO2 + Acetyl-CoA  (cytosol)
   Genes: sme:SMa0151